One subsystem of 895 (emmaatlls/git_repository_emma), a genome-scale metabolic model of an organism or community that the file does not name: 3 reactions and 2 genes.
The model file names no subsystems; reactions are grouped by the subsystem or pathway that their identifiers have in BiGG, VMH, KEGG or MetaCyc, so a group may be only a fragment of its pathway.

1. Nicotinate-mononucleotide adenylyltransferase, EC 6.3.5.1
   ATP + Deamino-NAD+ + L-Glutamine + H2O -> AMP + L-Glutamate + H+ + Nicotinamide adenine dinucleotide + Diphosphate  (cytosol)
   Genes: OKGECE_03735

2. Nicotinamide ribonucleotide phosphohydrolase, EC 3.1.3.-, 3.1.3.5
   H2O + NMN -> Phosphate + N Ribosylnicotinamide  (cytosol)
   Genes: OKGECE_03196

3. 5'-nucleotidase, EC 3.1.3.-, 3.1.3.5
   H2O + Nicotinate D-ribonucleotide -> Nicotinate D-ribonucleoside + Phosphate  (cytosol)
   Genes: OKGECE_03196

Subsystem: NAD Metabolism